1496.17315.PATRIC.KEGGprot.bhi (csbl/cdifficile_diet_interactions): Glycine, serine and threonine metabolism
Organism: an organism or community that the file does not name
22 reactions and 36 genes.
The model file names no subsystems; reactions are grouped by the subsystem or pathway that their identifiers have in BiGG, VMH, KEGG or MetaCyc, so a group may be only a fragment of its pathway.
The model names genes by KEGG entries, such as pdc:CDIF630_00363. These are probably homologs, not this organism's own genes.

reaction | equation | compartment | EC | gene rule | PMID
rxn30983_c: L-O-Phosphoserine phosphohydrolase | phosphoserine + H2O => L-Serine + Phosphate | cytosol | 3.1.3.3 | pdc:CDIF630_00363 or pdc:CDIF630_02014 or fpl:Ferp_0598 | -
rxn38130_c: 5,10-Methylenetetrahydrofolate:glycine hydroxymethyltransferase | L-Serine + Tetrahydrofolate <=> H2O + Glycine + 5-10-Methylenetetrahydrofolate | cytosol | 2.1.2.1 | cdf:CD630_28340 or cdf:CD630_27260 | -
rxn38981_c: Rxn0-5234.M.Chlamyexp.L-Allo-Threonine | L-Allothreonine <=> Glycine + Acetaldehyde | cytosol | 4.1.2.48, 4.1.2.49, 4.1.2.5 | cdc:CD196_2431 | -
rxn35214_c: Threonine Aldolase | L-Threonine <=> Glycine + Acetaldehyde | cytosol | 4.1.2.5 | cdc:CD196_2431 | -
rxn35212_c: Glycine Transaminase | Glyoxalate + L-Glutamate <=> 2-Oxoglutarate + Glycine | cytosol | 2.6.1.4, 2.6.1.44 | cex:CSE_12940 or pcl:Pcal_1612 | -
rxn04786_c: L-2,4-diaminobutyrate:2-oxoglutarate 4-aminotransferase | L-Aspartate4-semialdehyde + L-Glutamate <=> L-2,4-Diaminobutyrate + 2-Oxoglutarate | cytosol | 2.6.1.-, 2.6.1.76 | pbh:AAW51_2718 or masy:DPH57_09155 | -
rxn07465_c: L-2,4-diaminobutanoate carboxy-lyase | H+ + L-2,4-Diaminobutyrate => 1,3-Propanediamine + CO2 | cytosol | 4.1.1.86 | ddh:Desde_1774 | -
rxn33134_c: Serine--Glyoxylate Aminotransferase | Glyoxalate + L-Serine <=> Hydroxypyruvate + Glycine | cytosol | 2.6.1.45 | cex:CSE_12940 or pcl:Pcal_1612 | -
rxn33642_c: Serine--Pyruvate Aminotransferase | Pyruvate + L-Serine <=> L-Alanine + Hydroxypyruvate | cytosol | 2.6.1.51 | cex:CSE_12940 or pcl:Pcal_1612 | -
rxn06600_c: S-Aminomethyldihydrolipoylprotein:(6S)-Tetrahydrofolate Aminomethyltransferase (Ammonia-Forming) | S-Aminomethyldihydrolipoylprotein + Tetrahydrofolate <=> Dihydrolipolprotein + NH3 + 5-10-Methylenetetrahydrofolate | cytosol | 2.1.2.10 | dsl:Dacsa_3563 | -
rxn32961_c: L-Serine Ammonia-Lyase | L-Serine => NH3 + Pyruvate | cytosol | 4.2.1.13, 4.3.1.17, 4.3.1.19 | cdf:CD630_32220 or cdf:CD630_25140 | -
rxn31801_c: Phosphoglycerate Dehydrogenase | 3-Phosphoglycerate + NAD <=> 3-Phosphonooxypyruvate + NADH + H+ | cytosol | 1.1.1.95 | cdf:CD630_09950 or lku:APS55_04210 | -
rxn27933_c: Homoserine Dehydrogenase | L-Homoserine + NAD <=> NADH + H+ + L-Aspartate4-semialdehyde | cytosol | 1.1.1.3 | cfu:CFU_2457 or cdc:CD196_1025 or cdf:CD630_15800 | -
rxn27932_c: Homoserine Dehydrogenase | NADP + L-Homoserine <=> NADPH + H+ + L-Aspartate4-semialdehyde | cytosol | 1.1.1.3 | cfu:CFU_2457 or cdc:CD196_1025 or cdf:CD630_15800 | -
rxn33374_c: Aspartate-Semialdehyde Dehydrogenase | 4-Phospho-L-aspartate + NADPH + H+ <=> NADP + Phosphate + L-Aspartate4-semialdehyde | cytosol | 1.2.1.11 | cdf:CD630_32240 or kci:CKCE_0405 | -
rxn16641_c: R09800 | Ectoine + H2O <=> (2S)-2-acetamido-4-aminobutanoate | cytosol | 3.5.4.44 | bkw:BkAM31D_11445 or bco:Bcell_3360 or keb:GXN75_13265 or amt:Amet_1194 | -
rxn38153_c: ATP:L-homoserine O-phosphotransferase | ATP + L-Homoserine => ADP + H+ + O-Phospho-L-homoserine | cytosol | 2.7.1.39 | hsw:Hsw_PA0101 or cdf:CD630_21190 | -
rxn31088_c: O-Phospho-L-homoserine phospho-lyase (adding water) | O-Phospho-L-homoserine + H2O => L-Threonine + Phosphate | cytosol | 4.2.3.1, 4.2.99.2 | pko:PKOR_19500 or cdc:CD196_1982 | -
rxn33043_c: L-Threonine:NAD+ oxidoreductase | NAD + L-Threonine <=> L-2-Amino-acetoacetate + NADH + H+ | cytosol | 1.1.1.103 | fek:C1H87_02770 | -
rxn32727_c: D-Serine Ammonia-Lyase | D-Serine => NH3 + Pyruvate | cytosol | 4.3.1.18 | ppr:PBPRA1270 | -
rxn01142_c: Creatine amidinohydrolase | Creatine + H2O => Urea + Sarcosine | cytosol | 3.5.3.3 | cfn:CFAL_02435 or mamo:A6B35_32655 or apm:HIMB5_00002710 | -
rxn27724_c: Aspartate Kinase | ATP + L-Aspartate <=> ADP + 4-Phospho-L-aspartate | cytosol | 2.7.2.4 | cdf:CD630_13220 or cdf:CD630_20540 | -

Genes: pbh:AAW51_2718, masy:DPH57_09155, pdc:CDIF630_00363, pdc:CDIF630_02014, fpl:Ferp_0598, pko:PKOR_19500, cdc:CD196_1982, cdf:CD630_28340, cdf:CD630_27260, cdc:CD196_2431, cex:CSE_12940, pcl:Pcal_1612, fek:C1H87_02770, cdf:CD630_09950, lku:APS55_04210, cfu:CFU_2457, cdc:CD196_1025, cdf:CD630_15800, bkw:BkAM31D_11445, bco:Bcell_3360, keb:GXN75_13265, amt:Amet_1194, ddh:Desde_1774, hsw:Hsw_PA0101, cdf:CD630_21190, cdf:CD630_32240, kci:CKCE_0405, ppr:PBPRA1270, cfn:CFAL_02435, mamo:A6B35_32655, apm:HIMB5_00002710, dsl:Dacsa_3563, cdf:CD630_32220, cdf:CD630_25140, cdf:CD630_13220, cdf:CD630_20540